One subsystem of Model Exported from COBRA Toolbox (emilpaulitz/PCM), a genome-scale metabolic model of an organism or community that the file does not name: 3 reactions and 1 gene.

- Adenosine 5-monophosphate + 2 H+, proton + Dimethylallyl_diphosphate => Diphosphate, Pyrophosphate + N6-Prenyladenosine 5'-phosphate in the chloroplast. 2-isopentenyl-diphosphate:AMP delta2-isopentenyltransferase (EC 2.5.1.27), no gene assigned.
- Adenosine 5-triphosphate + 4 H+, proton + Dimethylallyl_diphosphate => Diphosphate, Pyrophosphate + N6-Prenyladenosine 5'-triphosphate in the chloroplast. dimethylallyl-diphosphate:ATP dimethylallyltransferase (EC 2.5.1.112), encoded by ATAre_6_1G32950.
- Adenosine 5-diphosphate + 3 H+, proton + Dimethylallyl_diphosphate => Diphosphate, Pyrophosphate + N6-Prenyladenosine 5'-diphosphate in the chloroplast. dimethylallyl-diphosphate:ADP dimethylallyltransferase (EC 2.5.1.112), encoded by ATAre_6_1G32950.

Subsystem: MetaCyc:trans-zeatin biosynthesis